One subsystem of blankName (saracardoso/Metabolic_Models), a genome-scale metabolic model of Homo sapiens: 57 reactions and 31 genes.

- acetoacetyl-CoA + acetyl-CoA + H2O → CoA + H+ + HMG-CoA in the cytosol. MAR01437 (EC 2.3.3.10), encoded by HMGCS1. PMID 7913309, 11087424, 11108725, 1358203, 7893153. Closed in the default model.
- (R)-5-diphosphomevalonate + ATP → ADP + CO2 + isopentenyl-pPP + Pi in the cytosol. MAR01451 (EC 4.1.1.33), encoded by MVD. PMID 8626466, 11108725, 12121718, 12520181, 12736493, 12913254, 14972328, 15467276, 17180682, 8626466, 9375384.
- dimethylallyl-PP + isopentenyl-pPP → geranyl-PP + PPi in the cytosol. MAR01457 (EC 2.5.1.1, 2.5.1.10, 2.5.1.29), encoded by GGPS1 or FDPS. PMID 10026212, 9741684, 16684881, 11108725, 12121718, 17180682, 7295734, 8119922, 8188698.
- geranyl-PP + isopentenyl-pPP → farnesyl-PP + PPi in the cytosol. MAR01460 (EC 2.5.1.1, 2.5.1.10, 2.5.1.29), encoded by GGPS1 or FDPS. PMID 10026212, 9741684, 16684881, 11108725, 12121718, 17180682, 7295734, 8119922, 8188698.
- H+ + NADH + O2 + provitamin D3 → 27alpha-hydroxy-7-dehydrocholesterol + H2O + NAD+ in the cytosol. MAR01531 (EC 1.14.13.15), encoded by CYP27A1. PMID 11254748, 12581873. Closed in the default model.
- H+ + NADPH + zymosterol → cholestenol + NADP+ in the cytosol. MAR01570 (EC 1.3.1.72), encoded by DHCR24. PMID 12162789, 9291139, 9638657.
- HMG-CoA → acetoacetate + acetyl-CoA in the mitochondria. MAR01577 (EC 4.1.3.4), encoded by HMGCL or HMGCLL1. PMID 8440722, 164460, 8440722.
- acetoacetate + ATP + CoA → acetoacetyl-CoA + AMP + PPi in the mitochondria. MAR01576 (EC 6.2.1.16), encoded by AACS. PMID 4073493. Closed in the default model.
- acetoacetyl-CoA + CoA ⇌ 2 acetyl-CoA in the peroxisome. MAR03105 (EC 2.3.1.9), encoded by ACAT2. PMID 10064897, 10806397, 1121274, 11330060, 15733928, 1679347, 16927236, 17236799, 1735445, 1979337, 3194209, 6131897, 6378901, 7911016, 8241273.
- 2 H+ + HMG-CoA + 2 NADPH → (R)-mevalonate + CoA + 2 NADP+ in the peroxisome. MAR04630 (EC 1.1.1.34), encoded by HMGCR. PMID 10698924, 11108725, 12454262, 3745272, 3883347. Closed in the default model.
- (R)-mevalonate + ATP → ADP + H+ + (R)-5-phosphomevalonate in the peroxisome. Mevalonate Kinase (ATP) (EC 2.7.1.36), encoded by MVK. PMID 11111079.
- ATP + (R)-5-phosphomevalonate → ADP + (R)-5-diphosphomevalonate in the peroxisome. Phosphomevalonate Kinase (EC 2.7.4.2), encoded by PMVK. PMID 11111079.
- ATP + (R)-5-diphosphomevalonate → ADP + CO2 + isopentenyl-pPP + Pi in the peroxisome. Diphosphomevalonate Decarboxylase (EC 4.1.1.33), encoded by MVD. PMID 8188698.
- isopentenyl-pPP + dimethylallyl-PP → PPi + geranyl-PP in the peroxisome. Dimethylallyltranstransferase (EC 2.5.1.1), encoded by FDPS. PMID 8188698.
- isopentenyl-pPP + geranyl-PP → PPi + farnesyl-PP in the peroxisome. Geranyltranstransferase (EC 2.5.1.10), encoded by FDPS. PMID 8188698.
- isopentenyl-pPP ⇌ dimethylallyl-PP in the peroxisome. Isopentenyl-Diphosphate D-Isomerase (EC 5.3.3.2), encoded by IDI1 or IDI2. PMID 11111079.
- HMG-CoA → acetyl-CoA + acetoacetate in the peroxisome. Hydroxymethylglutaryl Coenzyme A Lyase (EC 4.1.3.4), encoded by HMGCL. PMID 11111079. Closed in the default model.
- 2 H+ + lanosterol + 3 NADPH + 3 O2 → 4,4-dimethyl-5alpha-cholesta-8,14,24-trien-3beta-ol + formate + 4 H2O + 3 NADP+ in the cytosol. Cytochrome P450 Lanosterol 14-Alpha-Demethylase (NADP) (EC 1.14.14.1), encoded by CYP4F8. PMID 10405341. Closed in the default model.
- cholesterol + H+ + NADPH + O2 → H2O + NADP+ + 20-hydroxycholesterol in the mitochondria. Cholesterol Monooxygenase, no gene assigned. PMID 1525048. Closed in the default model.
- H+ + NADPH + 2 farnesyl-PP → NADP+ + 2 PPi + squalene in the endoplasmic reticulum. Squalene Synthase (EC 2.5.1.21), encoded by FDFT1. PMID 1318747.
- H+ + NADPH + O2 + squalene → H2O + NADP+ + squalene 2,3-oxide in the endoplasmic reticulum. Squalene Epoxidase, Endoplasmic Reticular (NADP) (EC 1.14.99.7), encoded by SQLE. PMID 1964954.
- squalene 2,3-oxide → lanosterol in the endoplasmic reticulum. Lanosterol Synthase (EC 5.4.99.7), encoded by LSS. PMID 17925399, 17925400, 18830876, 18830877.
- 2 H+ + 3 NADPH + 3 O2 + lanosterol → formate + 4 H2O + 3 NADP+ + 4,4-dimethyl-5alpha-cholesta-8,14,24-trien-3beta-ol in the endoplasmic reticulum. Lanosterol, NADPH:Oxygen Oxidoreductase (14-Methyl Cleaving) (EC 1.14.13.70), encoded by CYP51A1. PMID 11969204, 7946524.
- H+ + NADPH + 4,4-dimethyl-5alpha-cholesta-8,14,24-trien-3beta-ol → NADP+ + 14-demethyllanosterol in the endoplasmic reticulum. C-14 Sterol Reductase (EC 1.3.1.70), encoded by TM7SF2. PMID 16784888.
- 3 H+ + 3 NADPH + 3 O2 + 14-demethyllanosterol → 4 H2O + 3 NADP+ + 4alpha-carboxy-4beta-methyl-5alpha-cholesta-8,24-dien-3beta-ol in the endoplasmic reticulum. C-4 Sterol Methyl Oxidase (4, 4-Dimethylzymosterol) (EC 4.2.1.17), encoded by MSMO1.
- NADP+ + 4alpha-carboxy-4beta-methyl-5alpha-cholesta-8,24-dien-3beta-ol → CO2 + H+ + NADPH + 3-keto-4-methylzymosterol in the endoplasmic reticulum. C-3 Sterol Dehydrogenase (4-Methylzymosterol), encoded by NSDHL. PMID 10710235, 14506130.
- NADP+ + O2 + 3-keto-4-methylzymosterol → CO2 + H+ + NADPH + Zymosterol Intermediate 2 in the endoplasmic reticulum. C-4 Methyl Sterol Oxidase, encoded by NSDHL.
- H+ + NADPH + Zymosterol Intermediate 2 → NADP+ + zymosterol in the endoplasmic reticulum. C-3 Sterol Keto Reductase (Zymosterol) (EC 4.2.1.17), encoded by HSD17B4. PMID 12829805.
- zymosterol → 5alpha-cholesta-7,24-dien-3beta-ol in the endoplasmic reticulum. 3-Beta-Hydroxysteroid-Delta (8), Delta (7)-Isomerase (EC 5.3.3.5), encoded by EBP. PMID 10391219.
- H+ + NADPH + O2 + 5alpha-cholesta-7,24-dien-3beta-ol → 2 H2O + NADP+ + 7-dehydrodesmosterol in the endoplasmic reticulum. Lathosterol Oxidase (EC 1.3.3.2), encoded by SC5D. PMID 10344195.
- H+ + NADPH + 7-dehydrodesmosterol → NADP+ + desmosterol in the endoplasmic reticulum. 7-Dehydrocholesterol Reductase (EC 1.3.1.21), encoded by DHCR7. PMID 9465114.
- FADH2 + desmosterol → cholesterol + FAD in the endoplasmic reticulum. 24-Dehydrocholesterol Reductase [Precursor] (EC 2.3.1.42), encoded by DHCR24. PMID 17984220, 19520779, 19520780. Closed in the default model.
- H+ + NADPH + desmosterol → cholesterol + NADP+ in the endoplasmic reticulum. Desmosterol Reductase, encoded by DHCR24. PMID 17015489, 18216769, 6833883, 11229876. Closed in the default model.
- H+ + NADPH + zymosterol → NADP+ + cholestenol in the endoplasmic reticulum. Delta24-Sterol Reductase (EC 1.3.1.72), encoded by DHCR24. PMID 12162789, 9291139, 9638657. Closed in the default model.
- cholestenol → lathosterol in the endoplasmic reticulum. 3-Beta-Hydroxysteroid-Delta (8), Delta (7)-Isomerase (EC 5.3.3.5), encoded by EBP. PMID 10391219.
- H+ + NADPH + O2 + lathosterol → 2 H2O + NADP+ + provitamin D3 in the endoplasmic reticulum. Lathosterol Oxidase (EC 1.3.3.2), encoded by SC5D or CYP7A1. PMID 10344195. Closed in the default model.
- H+ + NADPH + provitamin D3 → cholesterol + NADP+ in the endoplasmic reticulum. 7-Dehydrocholesterol Reductase (EC 1.3.1.21), encoded by DHCR7. PMID 15670717. Closed in the default model.
- NADP+ + lathosterol → H+ + NADPH + 5alpha-cholesta-7,24-dien-3beta-ol in the endoplasmic reticulum. Lanosterol D24-Reductase (EC 1.3.1.72), encoded by DHCR24. PMID 7946524. Closed in the default model.
- lathosterol ⇌ cholestenol in the endoplasmic reticulum. 5Alpha-Cholest-7-En-3Beta-Ol Delta7-Delta8-Isomerase (EC 5.3.3.5), encoded by EBP. PMID 12133002, 4475632, 5810070.
- NAD+ + O2 + 3-keto-4-methylzymosterol → CO2 + H+ + NADH + Zymosterol Intermediate 2 in the endoplasmic reticulum. C-4 Methyl Sterol Oxidase, encoded by MSMO1 or NSDHL. Closed in the default model.
- 3 H+ + NADP+ + 3-keto-4-methylzymosterol → NADPH + 4alpha-methylzymosterol in the endoplasmic reticulum. Hydroxysteroid (17-Beta) Dehydrogenase 7 (EC 1.1.1.270), encoded by HSD17B7. PMID 10544267, 12732193, 12829805. Closed in the default model.
- 2 H2O + 4alpha-methylzymosterol → CO2 + 6 H+ + zymosterol in the endoplasmic reticulum. Biosynthesis of Steroids Enzyme Catalyzed, no gene assigned. PMID 11108725. Closed in the default model.
- NAD+ + 4alpha-carboxy-4beta-methyl-5alpha-cholesta-8,24-dien-3beta-ol → CO2 + H+ + NADH + 3-keto-4-methylzymosterol in the endoplasmic reticulum. C-3 Sterol Dehydrogenase (4-Methylzymosterol), encoded by NSDHL. PMID 12829805. Closed in the default model.
- NADP+ + 14-demethyllanosterol ⇌ H+ + NADPH + 4,4-dimethyl-5alpha-cholesta-8,14,24-trien-3beta-ol in the endoplasmic reticulum. 4, 4-Dimethyl-5A-Cholesta-8, 24-Dien-3B-Ol:NADP+ D14-Oxidoreductase (EC 1.3.1.70), encoded by TM7SF2. PMID 11969204, 7946524.
- H+ + NADPH + 2 O2 + 14-demethyllanosterol → 2 H2O + NADP+ + 4alpha-carboxy-4beta-methyl-5alpha-cholesta-8,24-dien-3beta-ol in the endoplasmic reticulum. Methylsterol Monooxygenase (EC 1.14.13.72), no gene assigned. PMID 14653780, 6299366, 7430141. Closed in the default model.
- H+ + NADPH + presqualene-PP ⇌ NADP+ + PPi + squalene in the endoplasmic reticulum. Presqualene Diphosphate:Farnesyl-Diphosphate Farnesyltransferase (EC 2.5.1.21), encoded by FDFT1. PMID 10449533, 1527001, 7864626, 8509416.
- 2 farnesyl-PP ⇌ PPi + presqualene-PP in the endoplasmic reticulum. Farnesyl-Diphosphate:Farnesyl-Diphosphate Farnesyltransferase (EC 2.5.1.21), encoded by FDFT1. PMID 11108725, 1527001, 17180682, 7864626, 8509416.
- 3 24,25-dihydrolanosterol + CO2 ⇌ 2 H2O + 3 4,4-Dimethylcholesta-8(9),14-Dien-3Beta-Ol + 4 One Carbon Unit in the cytosol. RE3180C, no gene assigned. PMID 11111101.
- H+ + NADPH + 4,4-Dimethylcholesta-8(9),14-Dien-3Beta-Ol ⇌ 4,4-dimethyl-5alpha-cholesta-8-en-3-beta-ol + NADP+ in the cytosol. Delta14-Sterol Reductase (EC 1.3.1.70), encoded by TM7SF2. PMID 11111101.
- CO2 + 3 lanosterol → 3 4,4-dimethyl-5alpha-cholesta-8,14,24-trien-3beta-ol + 2 H2O + 4 One Carbon Unit in the cytosol. RE3181C, no gene assigned. PMID 11111101.
- H2O + 1-Gamma-Linolenoyl-Cholesterol, Cholesterol-Ester (18:3, Delta 6, 9, 12) → cholesterol + gamma-linolenate + H+ in the lysosome. Hydrolysis of 1-Gamma-Linolenoyl-Cholesterol, Cholesterol-Ester (18:3, Delta 6, 9, 12) (EC 3.1.1.13), encoded by LIPA or CEL. PMID 377822. Closed in the default model.
- H2O + 1-Linoleoyl-Cholesterol, Cholesterol-Ester (18:2, Delta 9, 12) → cholesterol + H+ + linoleate in the lysosome. Hydrolysis of 1-Linoleoyl-Cholesterol, Cholesterol-Ester (18:2, Delta 9, 12) (EC 3.1.1.13), encoded by LIPA or CEL. PMID 377822. Closed in the default model.
- H2O + 1-Vaccenoyl-Cholesterol, Cholesterol-Ester (18:1, Delta 11) → cholesterol + cis-vaccenic acid + H+ in the lysosome. Hydrolysis of 1-Vaccenoyl-Cholesterol, Cholesterol-Ester (18:1, Delta 11) (EC 3.1.1.13), encoded by LIPA or CEL. PMID 377822. Closed in the default model.
- H2O + 1-Timnodnoyl-Cholesterol, Cholesterol-Ester (20:5, Delta 5,8,11,14,17) → cholesterol + EPA + H+ in the lysosome. Hydrolysis of 1-Timnodnoyl-Cholesterol, Cholesterol-Ester (20:5, Delta 5, 8, 11, 14, 17) (EC 3.1.1.13), encoded by LIPA or CEL. PMID 377822. Closed in the default model.
- H2O + Cholesteryl Arachidonate, Cholesterol-Ester (20:4, Delta 5,8,11,14) → arachidonate + cholesterol + H+ in the lysosome. Hydrolysis of Cholesteryl Arachidonate, Cholesterol-Ester (20:4, Delta 5, 8, 11, 14) (EC 3.1.1.13), encoded by LIPA or CEL. PMID 377822. Closed in the default model.
- H2O + Cholesteryl Docosahexanoate, Cholesterol-Ester (22:6, Delta 4,7,10,13,16,19) → cholesterol + DHA + H+ in the lysosome. Hydrolysis of Cholesteryl Docosahexanoate, Cholesterol-Ester (22:6, Delta 4, 7, 10, 13, 16, 19) (EC 3.1.1.13), encoded by LIPA or CEL. PMID 377822. Closed in the default model.
- (R)-mevalonate + H+ → H2O + Mevalonate-Lactone in the cytosol. Formation of Mevalonate-Lactone, no gene assigned. PMID 11522061. Closed in the default model.

Genes: HMGCS1, MVD, GGPS1, FDPS, CYP27A1, DHCR24, AACS, HMGCL, HMGCLL1, ACAT2, HMGCR, TM7SF2, NSDHL, HSD17B4, MSMO1, DHCR7, EBP, IDI1, IDI2, CYP4F8, LSS, SC5D, CYP7A1, MVK, PMVK, SQLE, FDFT1, CYP51A1, HSD17B7, LIPA, CEL

Subsystem: Cholesterol metabolism